Pathway: Phenylalanine metabolism - Listeria monocytogenes 10403S (serotype 1/2a)
KEGG pathway lmt00360
Organism: Listeria monocytogenes 10403S (serotype 1/2a) (Prokaryotes > Bacteria > Bacilli > Listeria)
The steps and any description are KEGG's general ones. This genome's genes are matched to them by orthology.
Class: Metabolism > Amino acid metabolism

Reactions
  Phenylpyruvate <=> L-Phenylalanine. L-Phenylalanine + 2-Oxoglutarate <=> Phenylpyruvate + L-Glutamate (R00694, EC 2.6.1.1, 2.6.1.9). Catalysed by aspartate aminotransferase: LMRG_01044; histidinol-phosphate aminotransferase: LMRG_01072.
  D-Phenylalanine <=> Phenylpyruvate. D-Phenylalanine + 2-Oxoglutarate <=> Phenylpyruvate + D-Glutamate (R01582, EC 2.6.1.21). Catalysed by D-alanine transaminase: LMRG_01347.
  2-Phenylacetamide => Phenylacetic acid. 2-Phenylacetamide + H2O <=> Phenylacetic acid + Ammonia (R02540, EC 3.5.1.4). Catalysed by amidase: LMRG_02147, LMRG_02272.
